# Phosphatidylcholine Biosynthesis PC(24:0/20:3(5Z,8Z,11Z)) (PW152164)

Organism: Bos taurus
Category: Metabolic
Propagated by homology from PW015884

## Description
Phosphatidylcholines (PC) are a class of phospholipids that incorporate a phosphocholine headgroup into a diacylglycerol backbone. They are the most abundant phospholipid in eukaryotic cell membranes and has both structural and signalling roles. In eukaryotes, there exist two phosphatidylcholine biosynthesis pathways: the Kennedy pathway and the methylation pathway. The Kennedy pathway begins with the direct phosphorylation of free choline into phosphocholine followed by conversion into CDP-choline and subsequently phosphatidylcholine. It is the major synthesis route in animals. The methylation pathway involves the 3 successive methylations of phosphatidylethanolamine to form phosphatidylcholine. The first reaction of the Kennedy pathway involves the cytosol-localized enzyme choline/ethanolamine kinase catalyzing the conversion of choline into phosphocholine. Second, choline-phosphate cytidylyltransferase, localized to the endoplasmic reticulum membrane, catalyzes the conversion of phosphocholine to CDP-choline. Last, choline/ethanolaminephosphotransferase catalyzes phosphatidylcholine biosynthesis from CDP-choline. It requires either magnesium or manganese ions as cofactors. A parallel Kennedy pathway forms phosphatidylethanolamine from ethanolamine - the only difference being a different enzyme, ethanolamine-phosphate cytidylyltransferase, catalyzing the second step. Phosphatidylethanolamine is also synthesized from phosphatidylserine in the mitochondrial membrane by phosphatidylserine decarboxylase. Phosphatidylethanolamine funnels into the methylation pathway in which phosphatidylethanolamine N-methyltransferase (PEMT) then catalyzes three sequential N-methylation steps to convert phosphatidylethanolamine to phosphatidylcholine. PEMT uses S-adenosyl-L-methionine as a methyl donor.

## Reactions among these elements
1. Ethanolamine + Adenosine triphosphate => O-Phosphoethanolamine + Adenosine diphosphate + Hydrogen Ion; catalysed by Choline/ethanolamine kinase
2. Cytidine triphosphate + O-Phosphoethanolamine => Pyrophosphate + CDP-ethanolamine; catalysed by Ethanolamine-phosphate cytidylyltransferase (PCYT2)
3. CDP-ethanolamine + DG(24:0/20:3(5Z,8Z,11Z)/0:0) => Cytidine monophosphate + PE(24:0/20:3(5Z,8Z,11Z)); catalysed by Choline/ethanolaminephosphotransferase
4. S-Adenosylmethionine + PE(24:0/20:3(5Z,8Z,11Z)) => S-Adenosylhomocysteine + PE-NMe(24:0/20:3(5Z,8Z,11Z)); catalysed by Phosphatidylethanolamine N-methyltransferase
5. PE-NMe(24:0/20:3(5Z,8Z,11Z)) + S-Adenosylmethionine => PE-NMe2(24:0/20:3(5Z,8Z,11Z)) + S-Adenosylhomocysteine; catalysed by Phosphatidylethanolamine N-methyltransferase
6. S-Adenosylmethionine + PE-NMe2(24:0/20:3(5Z,8Z,11Z)) => S-Adenosylhomocysteine + PC(24:0/20:3(5Z,8Z,11Z)); catalysed by Phosphatidylethanolamine N-methyltransferase
7. Choline + Adenosine triphosphate => Phosphorylcholine + Adenosine diphosphate; catalysed by Choline/ethanolamine kinase
8. Phosphorylcholine + Cytidine triphosphate + Hydrogen Ion => CDP-Choline + Pyrophosphate; catalysed by Choline-phosphate cytidylyltransferase (PCYT2)
9. CDP-Choline + DG(24:0/20:3(5Z,8Z,11Z)/0:0) => Cytidine monophosphate + Hydrogen Ion + PC(24:0/20:3(5Z,8Z,11Z)); catalysed by Choline/ethanolaminephosphotransferase
10. Phosphorylcholine => CDP-Choline; catalysed by Choline-phosphate cytidylyltransferase A (PCYT2)
11. PS(24:0/20:3(5Z,8Z,11Z)) => PE(24:0/20:3(5Z,8Z,11Z)) + Carbon dioxide; catalysed by Phosphatidylserine decarboxylase

## Proteins
Ethanolamine-phosphate cytidylyltransferase (PCYT2, Q5EA75); Phosphatidylethanolamine N-methyltransferase (PEMT, Q7YRH6); Choline-phosphate cytidylyltransferase; Choline/ethanolamine kinase; Choline/EthanolaminePhosphoTransferase

## Genes in the diagram
CHKA, CHPT1

## Metabolites
Adenosine diphosphate; Adenosine triphosphate; Carbon dioxide; CDP-Choline; CDP-ethanolamine; Choline; Cytidine monophosphate; Cytidine triphosphate; DG(24:0/20:3(5Z,8Z,11Z)/0:0); Ethanolamine; Hydrogen Ion; O-Phosphoethanolamine; PC(24:0/20:3(5Z,8Z,11Z)); PE(24:0/20:3(5Z,8Z,11Z)); PE-NMe(24:0/20:3(5Z,8Z,11Z)); PE-NMe2(24:0/20:3(5Z,8Z,11Z)); Phosphorylcholine; PS(24:0/20:3(5Z,8Z,11Z)); Pyrophosphate; S-Adenosylhomocysteine; S-Adenosylmethionine